Genome-scale model of Yarrowia lipolytica W29 (yhong075-sketch/iyali26_gem): Transport, vacuole
Organism: Yarrowia lipolytica
29 reactions and 17 genes.

1. glutathione transport, EC 7.4.2.10
   glutathione [cytoplasm] => glutathione [vacuole]
   Genes: COBRAProtein774 or YALI1_D31719g or YALI1_A20558g or YALI1_A17289g or YALI1_C25190g or COBRAProtein773 or YALI1_F39426g or COBRAProtein601 or YALI1_F15961g Closed in the default model.

2. glycogen vacuolar 'transport' via autophagy
   glycogen [cytoplasm] => glycogen [vacuole] Closed in the default model.

3. glucose transport, vacuolar
   D-glucose [cytoplasm] => D-glucose [vacuole] Closed in the default model.

4. phosphate transport
   phosphate [cytoplasm] => phosphate [vacuole] Closed in the default model.

5. trehalose vacuolar transport
   trehalose [cytoplasm] => trehalose [vacuole] Closed in the default model.

6. water diffusion
   H2O [cytoplasm] => H2O [vacuole] Closed in the default model.

7. Ala-Gly transport via proton antiport
   Ala-Gly [cytoplasm] <=> Ala-Gly [vacuole]

8. L-alanine transport (vacuole)
   L-alanine [cytoplasm] <=> L-alanine [vacuole]

9. L-asparagine transport
   L-asparagine [cytoplasm] + H+_p+1 [vacuole] => H+_p+1 [cytoplasm] + L-asparagine [vacuole]
   Genes: YALI1_F37658g Closed in the default model.

10. L-aspartate transport
   H+_p+1 [vacuole] + L-asparagine [vacuole] => H+_p+1 [cytoplasm] + L-asparagine [cytoplasm]
   Genes: COBRAProtein791 Closed in the default model.

11. spermidine transport
   spermidine [cytoplasm] + H+_p+1 [vacuole] + 2 H+_p+1 [cytoplasm] => spermidine [vacuole]
   Genes: YALI1_A15624g or YALI1_F10342g Closed in the default model.

12. H+ diffusion
   H+_p+1 [cytoplasm] => H+_p+1 [vacuole] Closed in the default model.

13. L-aspartate transport
   H+_p+1 [vacuole] + L-aspartate [vacuole] => H+_p+1 [cytoplasm] + L-aspartate [cytoplasm]
   Genes: YALI1_D14670g Closed in the default model.

14. Gly-Asp transport via proton antiport
   H+_p+1 [cytoplasm] + Gly-Asp [cytoplasm] <=> H+_p+1 [vacuole] + Gly-Asp [vacuole]

15. L-glutamate transport
   H+_p+1 [vacuole] + L-glutamate [vacuole] => H+_p+1 [cytoplasm] + L-glutamate [cytoplasm]
   Genes: YALI1_D14670g Closed in the default model.

16. Gly-glu transport via proton antiport
   H+_p+1 [cytoplasm] + Gly_Glu [cytoplasm] <=> H+_p+1 [vacuole] + Gly_Glu [vacuole]

17. L-glutamine transport
   L-glutamine [cytoplasm] + H+_p+1 [vacuole] => H+_p+1 [cytoplasm] + L-glutamine [vacuole]
   Genes: YALI1_F37658g Closed in the default model.

18. L-glutamine transport
   H+_p+1 [vacuole] + L-glutamine [vacuole] => H+_p+1 [cytoplasm] + L-glutamine [cytoplasm]
   Genes: COBRAProtein791 Closed in the default model.

19. Glycine transport (vacuole)
   H+_p+1 [cytoplasm] + L-glycine [cytoplasm] <=> H+_p+1 [vacuole] + L-glycine [vacuole]

20. L-isoleucine transport
   L-isoleucine [cytoplasm] + H+_p+1 [vacuole] => H+_p+1 [cytoplasm] + L-isoleucine [vacuole]
   Genes: YALI1_F37658g

21. L-isoleucine transport
   H+_p+1 [vacuole] + L-isoleucine [vacuole] => H+_p+1 [cytoplasm] + L-isoleucine [cytoplasm]
   Genes: COBRAProtein795 or COBRAProtein791 Closed in the default model.

22. proline transport (vacuole)
   H+_p+1 [cytoplasm] + L-proline [cytoplasm] <=> H+_p+1 [vacuole] + L-proline [vacuole]

23. L-leucine transport, vacuoluar
   L-leucine [cytoplasm] + H+_p+1 [vacuole] => H+_p+1 [cytoplasm] + L-leucine [vacuole]
   Genes: YALI1_F37658g Closed in the default model.

24. L-leucine transport, vacuoluar
   H+_p+1 [vacuole] + L-leucine [vacuole] => H+_p+1 [cytoplasm] + L-leucine [cytoplasm]
   Genes: COBRAProtein791 or COBRAProtein795 Closed in the default model.

25. L-tyrosine transport
   L-tyrosine [cytoplasm] + H+_p+1 [vacuole] => H+_p+1 [cytoplasm] + L-tyrosine [vacuole]
   Genes: YALI1_E21478g or YALI1_F37658g Closed in the default model.

26. L-tyrosine transport
   H+_p+1 [vacuole] + L-tyrosine [vacuole] => H+_p+1 [cytoplasm] + L-tyrosine [cytoplasm]
   Genes: COBRAProtein791 or COBRAProtein795 Closed in the default model.

27. putrescine transport
   putrescine [cytoplasm] + H+_p+1 [vacuole] => H+_p+1 [cytoplasm] + putrescine [vacuole]
   Genes: YALI1_A15624g or YALI1_F10342g Closed in the default model.

28. spermine transport
   spermine [cytoplasm] + H+_p+1 [vacuole] => H+_p+1 [cytoplasm] + spermine [vacuole]
   Genes: YALI1_B27564g or YALI1_A15624g or YALI1_F10342g Closed in the default model.

29. cytosol nonspecific dipeptidase
   H2O + Gly_Glu => L-glutamate + L-glycine  (vacuole)